Xenobiotics metabolism in Escherichia coli 5 0588
Subsystem of AGORA2 Escherichia coli 5 0588, a genome-scale metabolic model of Escherichia coli 5 0588, version 2.01. It holds 36 reactions and 40 genes.

reaction | equation | compartment | EC | gene rule | PMID
2-Aryl-2-methylmalonate carboxy-lyase | 2-Aryl-2-methylmalonate + proton <=> 2-Arylpropionate + Carbon dioxide | cytosol | - | EC50588_RS14635 or WP_001283499.1 | -
alcophosphamide:NAD+ oxidoreductase | Aldophosphamide + proton + Nicotinamide adenine dinucleotide - reduced <=> Alcophosphamide + Nicotinamide adenine dinucleotide | cytosol | - | EC50588_RS08825 or EC50588_RS00435 or EC50588_RS26910 or WP_032347862.1 or EC50588_RS03150 or WP_000645194.1 or EC50588_RS19215 | -
2-carboxybenzaldehyde dehydrogenase | Water + Nicotinamide adenine dinucleotide + o-Formylbenzoic acid <=> 2 proton + Nicotinamide adenine dinucleotide - reduced + Phthalate | cytosol | - | WP_000799956.1 or WP_001289165.1 or EC50588_RS09630 | -
Cyclohexylamine:oxygen oxidoreductase (deaminating) | Cyclohexylamine + Water + O2 => Cyclohexanone + Hydrogen peroxide + Ammonium | cytosol | - | WP_001094498.1 or EC50588_RS13700 | -
(1-Hydroxycyclohexan-1-yl)acetyl-CoA cyclohexanone-lyase | (1-Hydroxycyclohexan-1-yl)acetyl-CoA <=> Acetyl-CoA + Cyclohexanone + proton | cytosol | - | EC50588_RS03030 or WP_001013499.1 | -
cis-3-Chloro-2-propene-1-ol:NAD+ oxidoreductase | cis-3-Chloro-2-propene-1-ol + Nicotinamide adenine dinucleotide <=> cis-3-Chloroallyl aldehyde + proton + Nicotinamide adenine dinucleotide - reduced | cytosol | - | EC50588_RS26910 or EC50588_RS00435 or EC50588_RS08825 or WP_000645194.1 or EC50588_RS19215 or EC50588_RS03150 or WP_032347862.1 | -
Cephalosporin-C acetylhdrolase | Cephalosporin C + Water <=> Acetate + Deacetylcephalosporin C + proton | cytosol | - | WP_001296987.1 | -
Malonyl-CoA:3,4-dichloroaniline N-malonyltransferase | 3,4-Dichloroaniline + Malonyl-CoA <=> N-(3,4-Dichlorophenyl)-malonamate + Coenzyme A | cytosol | - | WP_000187905.1 or EC50588_RS19290 | -
Dichloromethane chloride-lyase (chloride-hydrolysing) | Dichloromethane + Water <=> 2 Hydrochloric Acid + formaldehyde | cytosol | - | EC50588_RS07735 or WP_000281702.1 or EC50588_RS11150 | -
formaldehyde:NAD+ oxidoreductase (mycothiol-formylating) | formaldehyde + Mycothiol + Nicotinamide adenine dinucleotide <=> proton + Nicotinamide adenine dinucleotide - reduced + S-Formylmycothiol | cytosol | - | WP_001289165.1 or EC50588_RS09630 or WP_000799956.1 | -
5,6-dihydro-5-fluorouracil amidohydrolase | 5,6-Dihydro-5-fluorouracil + Water <=> alpha-Fluoro-beta-ureidopropionic acid + proton | cytosol | - | EC50588_RS05780 | -
5-deoxy-5-fluorocytidine aminohydrolase | 5-Deoxy-5-fluorocytidine + Water + proton <=> 5-Deoxy-5-fluorouridine + Ammonium | cytosol | - | EC50588_RS02200 | -
N-Formimino-L-aspartate iminohydrolase | Water + N-Formimino-L-aspartate <=> N-Formyl-L-aspartate + Ammonium | cytosol | - | EC50588_RS02265 | -
ATP:5-fluorodeoxyuridine 5-phosphotransferase | 5-Fluorodeoxyuridine + ATP <=> 5-Fluorodeoxyuridine monophosphate + ADP | cytosol | - | WP_001173673.1 | -
fluoroacetaldehyde:L-threonine aldehydetransferase | Fluoroacetaldehyde + L-threonine <=> 4-Fluoro-L-threonine + Acetaldehyde | cytosol | - | WP_000237945.1 | -
ATP:5-fluorouridine 5-phosphotransferase | 5-Fluorouridine + ATP <=> 5-Fluorouridine monophosphate + ADP | cytosol | - | WP_000808376.1 or EC50588_RS12715 | -
5-fluorouridine monophosphate:diphosphate phospho-alpha-D-ribosyl-transferase | 5-Fluorouracil + proton + 5-Phospho-alpha-D-ribose 1-diphosphate <=> 5-Fluorouridine monophosphate + Diphosphate | cytosol | - | WP_000334220.1 or EC50588_RS15150 | -
ATP:guanidinoethyyl-methyl-phosphate phosphotransferase | ATP + Guanidinoethyl methyl phosphate <=> ADP + proton + N-Phosphoguanidinoethyl methyl phosphate | cytosol | - | WP_000529576.1 or EC50588_RS14050 | -
4-Hydroxybenzoylformate carboxy-lyase | 4-Hydroxybenzoylformate + proton <=> 4-Hydroxybenzaldehyde (iJN746) + Carbon dioxide | cytosol | - | EC50588_RS17695 | -
Trichloroethanol:NAD+ Oxidoreductase | Chloral Hydrate + proton + Nicotinamide adenine dinucleotide - reduced => Trichloroethanol + Water + Nicotinamide adenine dinucleotide | cytosol | 1.1.1.1 | EC50588_RS08825 or EC50588_RS00435 or EC50588_RS26910 or WP_032347862.1 or EC50588_RS03150 or WP_000645194.1 or EC50588_RS19215 | -
4-Hydroxymethylsalicylaldehyde: NAD+ Oxidoreductase | 2-Hydroxy-4-hydroxymethyl-benzaldehyde + Water + Nicotinamide adenine dinucleotide <=> 4-Hydroxymethylsalicylate + 2 proton + Nicotinamide adenine dinucleotide - reduced | cytosol | - | WP_000799956.1 or WP_001289165.1 or EC50588_RS09630 | -
1-Hydroxy-2-naphthaldehyde: NAD+ Oxidoreductase | 1-Hydroxy-2-naphthaldehyde + Water + Nicotinamide adenine dinucleotide <=> 1-Hydroxy-2-naphthoate + 2 proton + Nicotinamide adenine dinucleotide - reduced | cytosol | - | EC50588_RS09630 or WP_001289165.1 or WP_000799956.1 | -
2-hydroxy-6-oxocyclohexane-1-carbonyl-CoA hydrolase (decyclizing) | 6-Oxo-2-hydroxycyclohexane-1-carboxyl-CoA + Water <=> 3-Hydroxypimelyl-CoA + proton | cytosol | - | EC50588_RS16105 or EC50588_RS03015 | -
4-hydroxy-5-phenyltetrahydro-1,3-oxazin-2-one:NAD+ oxidoreductase | 4-Hydroxy-5-phenyltetrahydro-1,3-oxazin-2-one + Nicotinamide adenine dinucleotide <=> 5-Phenyl-1,3-oxazinane-2,4-dione + proton + Nicotinamide adenine dinucleotide - reduced | cytosol | - | EC50588_RS08825 or EC50588_RS26910 or EC50588_RS00435 or EC50588_RS03150 or WP_032347862.1 or EC50588_RS19215 or WP_000645194.1 | -
3-Isopropylbut-3-enoyl-CoA thioesterase | 3-Isopropylbut-3-enoyl-CoA + Water <=> 3-Isopropylbut-3-enoic acid + Coenzyme A + 2 proton | cytosol | - | EC50588_RS16105 or EC50588_RS03015 | -
2-Ketocyclohexane-1-carboxyl-CoA Hydrolase | 2-Oxocyclohexane-1-carbonyl-CoA + Water <=> 2 proton + Pimeloyl-CoA | cytosol | - | EC50588_RS03015 or EC50588_RS16105 | -
ATP:5-methyldeoxycytidine-5-phosphate phosphotransferase | ATP + Deoxy-5-methylcytidylate <=> 5-Methyldeoxycytidine diphosphate + ADP | cytosol | - | WP_000224573.1 | -
3-Methylsalicylaldehyde: NAD+ Oxidoreductase | Water + 2-Hydroxy-3-methylbenzaldehyde + Nicotinamide adenine dinucleotide <=> 3-Methylsalicylate + 2 proton + Nicotinamide adenine dinucleotide - reduced | cytosol | - | EC50588_RS09630 or WP_001289165.1 or WP_000799956.1 | -
1-Naphthaldehyde: NAD+ Oxidoreductase | 1-Naphthaldehyde + Water + Nicotinamide adenine dinucleotide <=> alpha-Naphthoic acid + 2 proton + Nicotinamide adenine dinucleotide - reduced | cytosol | - | WP_000799956.1 or EC50588_RS09630 or WP_001289165.1 | -
2-Naphthaldehyde: NAD+ Oxidoreductase | 2-Naphthaldehyde + Water + Nicotinamide adenine dinucleotide <=> beta-Naphthoic acid + 2 proton + Nicotinamide adenine dinucleotide - reduced | cytosol | - | WP_001289165.1 or EC50588_RS09630 or WP_000799956.1 | -
Penicillin hydrolase | Water + Penicillin <=> proton + Penicilloic acid | cytosol | - | EC50588_RS05780 | -
Penicillin G Hydrolase | Water + Penicillin G => Benzylpenicilloic acid + proton | cytosol | - | EC50588_RS05780 | -
2-phenyl-1,3-propanediol monocarbamate:NAD+ oxidoreductase | 2-Phenyl-1,3-propanediol monocarbamate + Nicotinamide adenine dinucleotide <=> 3-Carbamoyl-2-phenylpropionaldehyde + proton + Nicotinamide adenine dinucleotide - reduced | cytosol | - | WP_000645194.1 or EC50588_RS19215 or WP_032347862.1 or EC50588_RS03150 or EC50588_RS00435 or EC50588_RS26910 or EC50588_RS08825 | -
trans-3-Chloro-2-propene-1-ol:NAD+ oxidoreductase | Nicotinamide adenine dinucleotide + trans-3-Chloro-2-propene-1-ol <=> proton + Nicotinamide adenine dinucleotide - reduced + trans-3-Chloroallyl aldehyde | cytosol | - | EC50588_RS26910 or EC50588_RS00435 or EC50588_RS08825 or EC50588_RS19215 or WP_000645194.1 or EC50588_RS03150 or WP_032347862.1 | -
6-thioinosine 5-monophosphate:NAD+ oxidoreductase | 6-Thioinosine 5-monophosphate + Water + Nicotinamide adenine dinucleotide <=> 6-Thioxanthine 5-monophosphate + proton + Nicotinamide adenine dinucleotide - reduced | cytosol | - | WP_001299507.1 | -
ATP:viomycin O-phosphotransferase | ATP + Viomycin <=> ADP + proton + O-Phosphoviomycin | cytosol | - | EC50588_RS06515 or WP_000002907.1 | -

Genes: EC50588_RS14635, WP_001283499.1, EC50588_RS08825, EC50588_RS00435, EC50588_RS26910, WP_032347862.1, EC50588_RS03150, WP_000645194.1, EC50588_RS19215, WP_000799956.1, WP_001289165.1, EC50588_RS09630, WP_001094498.1, EC50588_RS13700, WP_001296987.1, WP_000187905.1, EC50588_RS19290, EC50588_RS07735, WP_000281702.1, EC50588_RS11150, EC50588_RS05780, EC50588_RS02200, EC50588_RS02265, WP_001173673.1, WP_000237945.1, WP_000808376.1, EC50588_RS12715, WP_000334220.1, EC50588_RS15150, WP_000529576.1, EC50588_RS14050, EC50588_RS17695, EC50588_RS03030, WP_001013499.1, EC50588_RS16105, EC50588_RS03015, WP_000224573.1, WP_001299507.1, EC50588_RS06515, WP_000002907.1